L-isoleucine biosynthesis III in an organism or community that the file does not name
Subsystem of output_orthofinder_from_HS (PaulineGHG/aucomana), a genome-scale metabolic model of an organism or community that the file does not name. It holds 4 reactions and 9 genes.

1. 2-aceto-2-hydroxy-butyrate synthase (ACETOOHBUTSYN-RXN)
   H+ + pyruvate + 2-oxobutanoate → (S)-2-aceto-2-hydroxybutanoate + CO2  (cytosol)
   Genes: (EC042_4026) or (EC042_0080) or (EC042_4025) or (EC042_0079) or (EC042_4146) or (EC042_4147)

2. ketol-acid reductoisomerase (ACETOOHBUTREDUCTOISOM-RXN)
   H+ + (S)-2-aceto-2-hydroxybutanoate + NADPH → (R)-2,3-dihydroxy-3-methylpentanoate + NADP+  (cytosol)
   Genes: EC042_4152

3. 2,3-Dihydroxy-3-methylvalerate dehydratase (DIHYDROXYMETVALDEHYDRAT-RXN)
   (R)-2,3-dihydroxy-3-methylpentanoate → H2O + (3S)-3-methyl-2-oxopentanoate  (cytosol)
   Genes: EC042_4149

4. branched-chain-amino-acid transaminase (BRANCHED-CHAINAMINOTRANSFERILEU-RXN)
   L-isoleucine + 2-oxoglutarate ⇌ L-glutamate + (3S)-3-methyl-2-oxopentanoate  (cytosol)
   Genes: EC042_4148